De Novo Triacylglycerol Biosynthesis TG(a-21:0/15:0/16:0) (SMP0110434, PW111477)

Organism: Bos taurus
Category: Metabolic
Propagated by homology from PW038890

Summary:
A triglyceride (TG, triacylglycerol, TAG, or triacylglyceride) is an ester derived from glycerol and three fatty acids. Triglycerides are the main constituents of body fat in humans and other animals, as well as vegetable fat. They are also present in the blood to enable the bidirectional transference of adipose fat and blood glucose from the liver, and are a major component of human skin oils (Wikipedia). De novo biosynthesis of triglycerides is also known as the phosphatidic acid pathway, and it is mainly associated with the liver and adipose tissue. All membrane-localized enzymes are coloured dark green in the image. First, dihydroxyacetone phosphate (or glycerone phosphate) from glycolysis is used by the cytosolic enzyme glycerol-3-phosphate dehydrogenase [NAD(+)] to synthesize sn-glycerol 3-phosphate. Second, the mitochondrial outer membrane enzyme glycerol-3-phosphate acyltransferase esterifies an acyl-group to the sn-1 position of sn-glycerol 3-phosphate to form 1-acyl-sn-glycerol 3-phosphate (lysophosphatidic acid or LPA). The next three steps are localized to the endoplasmic reticulum membrane. The enzyme 1-acyl-sn-glycerol-3-phosphate acyltransferase converts LPA into phosphatidic acid (1,2-diacyl-sn-glycerol 3-phosphate) by esterifying an acyl-group to the sn-2 position of the glycerol backbone. Next, magnesium-dependent phosphatidate phosphatase catalyzes the conversion of phosphatidic acid into diacylglycerol. Last, the enzyme diacylglycerol O-acyltransferase synthesizes triacylglycerol from diacylglycerol and a fatty acyl-CoA.

Steps:
1. NADH + Dihydroxyacetone phosphate + Hydrogen Ion => NAD + Glycerol 3-phosphate; catalysed by Glycerol-3-phosphate dehydrogenase [NAD(+)], cytoplasmic (GPD1)
2. Anteisoheneicosanoyl-CoA + Glycerol 3-phosphate => Coenzyme A + LPA(a-21:0/0:0); catalysed by Dihydroxyacetone phosphate acyltransferase (GNPAT)
3. Transport: LPA(a-21:0/0:0) [Mitochondrial Outer Membrane] => LPA(a-21:0/0:0) [Endoplasmic Reticulum Membrane]
4. Pentadecanoyl-CoA + LPA(a-21:0/0:0) => Coenzyme A + PA(a-21:0/15:0); catalysed by 1-acyl-sn-glycerol-3-phosphate acyltransferase alpha (AGPAT1)
5. Water + PA(a-21:0/15:0) => DG(a-21:0/15:0/0:0) + Phosphate; catalysed by Lipin 1 (LPIN1)
6. DG(a-21:0/15:0/0:0) + Palmityl-CoA => Coenzyme A + TG(a-21:0/15:0/16:0); catalysed by Diacylglycerol O-acyltransferase 1 (DGAT1)

Linked pathways:
Glycolysis via Dihydroxyacetone phosphate

Proteins:
Glycerol-3-phosphate dehydrogenase [NAD(+)], cytoplasmic (GPD1, Q5EA88); Dihydroxyacetone phosphate acyltransferase (GNPAT, A4IF87); Lipin 1 (LPIN1, E1BPE8); Diacylglycerol O-acyltransferase 1 (DGAT1, Q8MK44); 1-acyl-sn-glycerol-3-phosphate acyltransferase alpha (AGPAT1, Q95JH2)

Metabolites:
Anteisoheneicosanoyl-CoA; Coenzyme A; DG(a-21:0/15:0/0:0); Dihydroxyacetone phosphate; Glycerol 3-phosphate; Hydrogen Ion; LPA(a-21:0/0:0); NAD; NADH; PA(a-21:0/15:0); Palmityl-CoA; Pentadecanoyl-CoA; Phosphate; TG(a-21:0/15:0/16:0); Water

References:
PMID 8944226